Butanoate metabolism in Clostridium botulinum A str Hall
Subsystem of AGORA2 Clostridium botulinum A str Hall, a genome-scale metabolic model of Clostridium botulinum A str Hall, version 2.01. It holds 10 reactions and 15 genes.

- crotonoyl-CoA(4-) + H+ + NADH => Butanoyl-CoA + NAD+ in the cytosol. acyl-CoA dehydrogenase (butanoyl-CoA), encoded by g.1489.peg.1831 or g.1489.peg.1648 or g.1489.peg.2305 or g.1489.peg.2674.
- Acetoacetate + Butanoyl-CoA <=> Acetoacetyl-CoA + Butyrate in the cytosol. butyrate---acetoacetate CoA-transferase (EC 2.8.3.9), encoded by ((g.1489.peg.1333)) or ((g.1489.peg.1067)).
- Acetoacetyl-CoA + H+ + NADPH => (S)-3-hydroxybutanoyl-CoA(4-) + NADP+ in the cytosol. acetoacetyl-CoA reductase reversible, encoded by ((g.1489.peg.2807)) or ((g.1489.peg.2807)).
- (S)-3-hydroxybutanoyl-CoA(4-) <=> (R)-3-hydroxybutanoyl-CoA(4-) in the cytosol. (S)-3-Hydroxybutanoyl-coa[c] 3-epimerase (EC 5.1.2.3), no gene assigned.
- ATP + Butyrate <=> ADP + Butanoyl phosphate in the cytosol. Butyrate kinase, reversible (EC 2.7.2.7), encoded by g.1489.peg.2777 or g.1489.peg.2119.
- Butanoyl-CoA + phosphate <=> Butanoyl phosphate + CoA in the cytosol. Phosphate butyryltransferase (EC 2.3.1.19), encoded by g.1489.peg.2465 or g.1489.peg.2880.
- Butanal + CoA + NAD+ <=> Butanoyl-CoA + H+ + NADH in the cytosol. Butanal:NAD+ oxidoreductase (EC 1.2.1.10, 1.2.1.57, 1.2.1.87), no gene assigned.
- crotonoyl-CoA(4-) + Oxidized ferredoxin + 2 H+ + 2 NADH <=> Butanoyl-CoA + Reduced ferredoxin + 2 NAD+ in the cytosol. Conversion of crotonoyl-CoA to butyryl-CoA by Bcd-Etf complex, no gene assigned.
- Reduced ferredoxin [cytosol] + NAD+ [cytosol] <=> Oxidized ferredoxin [cytosol] + H+ [extracellular space] + NADH [cytosol]. Ferredoxin:NAD oxidoreductase, generating a proton motive force (EC 1.18.1.3), no gene assigned.
- (R)-Acetoin + CoA + NAD+ <=> Acetaldehyde + Acetyl-CoA + H+ + NADH in the cytosol. acetoin dehydrogenase complex (EC 2.3.1.190), encoded by (g.1489.peg.660) and (g.1489.peg.263) and (g.1489.peg.546) and (g.1489.peg.683).

Genes: g.1489.peg.1831, g.1489.peg.1648, g.1489.peg.2305, g.1489.peg.2674, g.1489.peg.660, g.1489.peg.263, g.1489.peg.546, g.1489.peg.683, g.1489.peg.1333, g.1489.peg.1067, g.1489.peg.2777, g.1489.peg.2119, g.1489.peg.2465, g.1489.peg.2880, g.1489.peg.2807